Glycerophospholipid metabolism in an organism or community that the file does not name (part 1 of 2)
Subsystem of SRR9220620.asm1 (Gibbons-Lab/2021_microbiome_course_data), a genome-scale metabolic model of an organism or community that the file does not name. It holds 161 reactions and 29 genes.
The model file names no subsystems; reactions are grouped by the subsystem or pathway that their identifiers have in BiGG, VMH, KEGG or MetaCyc, so a group may be only a fragment of its pathway.

1. 2 acyl acyl carrier protein glycerophospho glycerol acyltransferase  n C160 (2AACLPGT161)
   2-Acyl-sn-glycero-3-phosphoglycerol (n-C16:1) + Cis-hexadec-9-enoyl-[acyl-carrier protein] (n-C16:1) -> Acyl carrier protein + Phosphatidylglycerol (dihexadec-9-enoyl, n-C16:1)  (cytosol)
   Genes: k141_107_72

2. 2 acyl acyl carrier protein glycerophospho glycerol acyltransferase  n C160 (2AACLPPEAT161)
   2-Acyl-sn-glycero-3-phosphoethanolamine (n-C16:1) + Cis-hexadec-9-enoyl-[acyl-carrier protein] (n-C16:1) -> Acyl carrier protein + Phosphatidylethanolamine (dihexadec-9enoyl, n-C16:1)  (cytosol)
   Genes: k141_107_72

3. 2-acyl-glycerophospho-ethanolamine acyltransferase (n-C14:0) (2AGPEAT140)
   2-Acyl-sn-glycero-3-phosphoethanolamine (n-C14:0) + ATP + Tetradecanoate (n-C14:0) -> AMP + Phosphatidylethanolamine (ditetradecanoyl, n-C14:0) + Diphosphate  (cytosol)
   Genes: k141_107_73
   MetaNetX MNXR94758

4. 2-acyl-glycerophospho-ethanolamine acyltransferase (n-C16:0) (2AGPEAT160), EC 2.3.1.40
   2-Acyl-sn-glycero-3-phosphoethanolamine (n-C16:0) + ATP + Hexadecanoate (n-C16:0) -> AMP + Phosphatidylethanolamine (dihexadecanoyl, n-C16:0) + Diphosphate  (cytosol)
   Genes: k141_107_73
   MetaNetX MNXR94760

5. 2-acyl-glycerophospho-ethanolamine acyltransferase (n-C18:0) (2AGPEAT180), EC 2.3.1.40
   2-Acyl-sn-glycero-3-phosphoethanolamine (n-C18:0) + ATP + Octadecanoate (n-C18:0) -> AMP + Phosphatidylethanolamine (dioctadecanoyl, n-C18:0) + Diphosphate  (cytosol)
   Genes: k141_107_73
   MetaNetX MNXR94762

6. 2-acyl-glycerophospho-ethanolamine acyltransferase (n-C18:1) (2AGPEAT181)
   2-Acyl-sn-glycero-3-phosphoethanolamine (n-C18:1) + ATP + Octadecenoate (n-C18:1) -> AMP + Phosphatidylethanolamine (dioctadec-11-enoyl, n-C18:1) + Diphosphate  (cytosol)
   Genes: k141_107_73
   MetaNetX MNXR94763

7. 2-acyl-glycerophospho-glycerol acyltransferase (n-C14:0) (2AGPGAT140)
   2-Acyl-sn-glycero-3-phosphoglycerol (n-C14:0) + ATP + Tetradecanoate (n-C14:0) -> AMP + Phosphatidylglycerol (ditetradecanoyl, n-C14:0) + Diphosphate  (cytosol)
   Genes: k141_107_73
   MetaNetX MNXR94772

8. 2-acyl-glycerophospho-glycerol acyltransferase (n-C16:0) (2AGPGAT160)
   2-Acyl-sn-glycero-3-phosphoglycerol (n-C16:0) + ATP + Hexadecanoate (n-C16:0) -> AMP + Phosphatidylglycerol (dihexadecanoyl, n-C16:0) + Diphosphate  (cytosol)
   Genes: k141_107_73
   MetaNetX MNXR94774

9. 2-acyl-glycerophospho-glycerol acyltransferase (n-C18:0) (2AGPGAT180)
   2-Acyl-sn-glycero-3-phosphoglycerol (n-C18:0) + ATP + Octadecanoate (n-C18:0) -> AMP + Phosphatidylglycerol (dioctadecanoyl, n-C18:0) + Diphosphate  (cytosol)
   Genes: k141_107_73
   MetaNetX MNXR94776

10. 2-acyl-glycerophospho-glycerol acyltransferase (n-C18:1) (2AGPGAT181)
   2-Acyl-sn-glycero-3-phosphoglycerol (n-C18:1) + ATP + Octadecenoate (n-C18:1) -> AMP + Phosphatidylglycerol (dioctadec-11-enoyl, n-C18:1) + Diphosphate  (cytosol)
   Genes: k141_107_73
   MetaNetX MNXR94777

11. Acyl-(acyl carrier protein):phosphate acyltransferase (C12:0) (ACPPAT120)
   Dodecanoyl-ACP (n-C12:0ACP) + H+ + Phosphate -> Acyl carrier protein + Dodecanoly-phosphate (n-C12:0)  (cytosol)
   Genes: k141_132_103 or (k141_132_103 and k141_132_107)
   MetaNetX MNXR95395

12. Acyl-phosphate:glycerol-3-phosphate acyltransferase (C12:0) (APG3PAT120)
   Dodecanoly-phosphate (n-C12:0) + Glycerol 3-phosphate -> 1-dodecanoyl-sn-glycerol 3-phosphate + H+ + Phosphate  (cytosol)
   Genes: k141_79_20
   MetaNetX MNXR95869

13. 1-tetradecanoyl-sn-glycerol 3-phosphate O-acyltransferase (n-C12:0) (AGPAT120), EC 2.3.1.51
   1-dodecanoyl-sn-glycerol 3-phosphate + Dodecanoyl-ACP (n-C12:0ACP) -> Acyl carrier protein + 1,2-didodecanoyl-sn-glycerol 3-phosphate  (cytosol)
   Genes: k141_63_28
   MetaNetX MNXR95558

14. CDP-diacylglycerol synthetase (n-C12:0) (DASYN120), EC 2.7.7.41
   CTP + H+ + 1,2-didodecanoyl-sn-glycerol 3-phosphate -> CDP-1,2-didodecanoylglycerol + Diphosphate  (cytosol)
   Genes: k141_114_155 or k141_155_21
   MetaNetX MNXR97154

15. CDP-Diacylglycerol pyrophostatase (n-C12:0) (CDAPPA120), EC 3.6.1.26
   CDP-1,2-didodecanoylglycerol + H2O -> CMP + 2 H+ + 1,2-didodecanoyl-sn-glycerol 3-phosphate  (cytosol)
   Genes: k141_157_38
   MetaNetX MNXR96500

16. Phosphatidate phosphatase (n-C12:0) (PAPA120)
   H2O + 1,2-didodecanoyl-sn-glycerol 3-phosphate -> 1,2-Diacyl-sn-glycerol (didodecanoyl, n-C12:0) + Phosphate  (cytosol)
   Genes: k141_42_108
   MetaNetX MNXR102347

17. Diacylglycerol kinase (n-C12:0) (DAGK120)
   1,2-Diacyl-sn-glycerol (didodecanoyl, n-C12:0) + ATP -> ADP + H+ + 1,2-didodecanoyl-sn-glycerol 3-phosphate  (cytosol)
   Genes: k141_92_35
   MetaNetX MNXR97091

18. Phosphatidylglycerol synthase (n-C12:0) (PGSA120), EC 2.7.8.5
   CDP-1,2-didodecanoylglycerol + Glycerol 3-phosphate -> CMP + H+ + Phosphatidylglycerophosphate (didodecanoyl, n-C12:0)  (cytosol)
   Genes: k141_67_2
   MetaNetX MNXR102589

19. Phosphatidylglycerol phosphate phosphatase (n-C14:0) (PGPP120), EC 3.1.3.27
   H2O + Phosphatidylglycerophosphate (didodecanoyl, n-C12:0) -> Phosphatidylglycerol (didodecanoyl, n-C12:0) + Phosphate  (cytosol)
   Genes: k141_112_45 or k141_42_108
   MetaNetX MNXR102560

20. Phosphatidylserine syntase (n-C12:0) (PSSA120), EC 2.7.8.8
   CDP-1,2-didodecanoylglycerol + L-Serine -> CMP + H+ + Phosphatidylserine (didodecanoyl, n-C12:0)  (cytosol)
   Genes: k141_97_119
   MetaNetX MNXR103266

21. Phosphatidylserine decarboxylase (n-C12:0) (PSD120), EC 4.1.1.65
   H+ + Phosphatidylserine (didodecanoyl, n-C12:0) -> CO2 + Phosphatidylethanolamine (didodecanoyl, n-C12:0)  (cytosol)
   Genes: k141_123_28
   MetaNetX MNXR103229

22. Acylphosphatase (C12:0) (APH120)
   Dodecanoly-phosphate (n-C12:0) + H2O -> Dodecanoate (n-C12:0) + 2 H+ + Phosphate  (cytosol)
   Genes: k141_28_31
   MetaNetX MNXR95876

23. 2-acyl-glycerophospho-ethanolamine acyltransferase (n-C12:0) (2AGPEAT120)
   2-Acyl-sn-glycero-3-phosphoethanolamine (n-C12:0) + ATP + Dodecanoate (n-C12:0) -> AMP + Phosphatidylethanolamine (didodecanoyl, n-C12:0) + Diphosphate  (cytosol)
   Genes: k141_107_73
   MetaNetX MNXR94757

24. 2-acyl-glycerophospho-glycerol acyltransferase (n-C12:0) (2AGPGAT120)
   2-Acyl-sn-glycero-3-phosphoglycerol (n-C12:0) + ATP + Dodecanoate (n-C12:0) -> AMP + Phosphatidylglycerol (didodecanoyl, n-C12:0) + Diphosphate  (cytosol)
   Genes: k141_107_73
   MetaNetX MNXR94771

25. Acyl-(acyl carrier protein):phosphate acyltransferase (C14:1) (ACPPAT141)
   H+ + Phosphate + Cis-tetradec-7-enoyl-[acyl-carrier protein] (n-C14:1) -> Acyl carrier protein + Tetradecanoyl-phosphate (n-C14:1)  (cytosol)
   Genes: k141_132_103 or (k141_132_103 and k141_132_107)
   MetaNetX MNXR95397

26. Acyl-phosphate:glycerol-3-phosphate acyltransferase (C14:1) (APG3PAT141)
   Glycerol 3-phosphate + Tetradecanoyl-phosphate (n-C14:1) -> 1-tetradec-7-enoyl-sn-glycerol 3-phosphate + H+ + Phosphate  (cytosol)
   Genes: k141_79_20
   MetaNetX MNXR95871

27. 1-tetradec-7-enoyl-sn-glycerol 3-phosphate O-acyltransferase (n-C14:1) (AGPAT141), EC 2.3.1.51
   1-tetradec-7-enoyl-sn-glycerol 3-phosphate + Cis-tetradec-7-enoyl-[acyl-carrier protein] (n-C14:1) -> Acyl carrier protein + 1,2-ditetradec-7-enoyl-sn-glycerol 3-phosphate  (cytosol)
   Genes: k141_63_28
   MetaNetX MNXR95560

28. CDP-diacylglycerol synthetase (n-C14:1) (DASYN141), EC 2.7.7.41
   CTP + H+ + 1,2-ditetradec-7-enoyl-sn-glycerol 3-phosphate -> CDP-1,2-ditetradec-7-enoylglycerol + Diphosphate  (cytosol)
   Genes: k141_114_155 or k141_155_21
   MetaNetX MNXR97156

29. CDP-Diacylglycerol pyrophostatase (n-C14:1) (CDAPPA141), EC 3.6.1.26
   CDP-1,2-ditetradec-7-enoylglycerol + H2O -> CMP + 2 H+ + 1,2-ditetradec-7-enoyl-sn-glycerol 3-phosphate  (cytosol)
   Genes: k141_157_38
   MetaNetX MNXR96502

30. Phosphatidate phosphatase (n-C14:1) (PAPA141)
   H2O + 1,2-ditetradec-7-enoyl-sn-glycerol 3-phosphate -> 1,2-Diacyl-sn-glycerol (ditetradec-7-enoyl, n-C14:1) + Phosphate  (cytosol)
   Genes: k141_42_108
   MetaNetX MNXR102349

31. Diacylglycerol kinase (n-C14:1) (DAGK141)
   1,2-Diacyl-sn-glycerol (ditetradec-7-enoyl, n-C14:1) + ATP -> ADP + H+ + 1,2-ditetradec-7-enoyl-sn-glycerol 3-phosphate  (cytosol)
   Genes: k141_92_35
   MetaNetX MNXR97093

32. Phosphatidylglycerol synthase (n-C14:1) (PGSA141)
   CDP-1,2-ditetradec-7-enoylglycerol + Glycerol 3-phosphate -> CMP + H+ + Phosphatidylglycerophosphate (ditetradec-7-enoyl, n-C14:1)  (cytosol)
   Genes: k141_67_2
   MetaNetX MNXR102591

33. Phosphatidylglycerol phosphate phosphatase (n-C14:1) (PGPP141)
   H2O + Phosphatidylglycerophosphate (ditetradec-7-enoyl, n-C14:1) -> Phosphatidylglycerol (ditetradec-7-enoyl, n-C14:1) + Phosphate  (cytosol)
   Genes: k141_112_45 or k141_42_108
   MetaNetX MNXR102562

34. Phosphatidylserine syntase (n-C14:1) (PSSA141)
   CDP-1,2-ditetradec-7-enoylglycerol + L-Serine -> CMP + H+ + Phosphatidylserine (ditetradec-7-enoyl, n-C14:1)  (cytosol)
   Genes: k141_97_119
   MetaNetX MNXR103268

35. Phosphatidylserine decarboxylase (n-C14:1) (PSD141)
   H+ + Phosphatidylserine (ditetradec-7-enoyl, n-C14:1) -> CO2 + Phosphatidylethanolamine (ditetradec-7-enoyl, n-C14:1)  (cytosol)
   Genes: k141_123_28
   MetaNetX MNXR103231

36. Acylphosphatase (C14:1) (APH141)
   H2O + Tetradecanoyl-phosphate (n-C14:1) -> 2 H+ + Phosphate + Tetradecenoate (n-C14:1)  (cytosol)
   Genes: k141_28_31
   MetaNetX MNXR95878

37. 2-acyl-glycerophospho-ethanolamine acyltransferase (n-C14:1) (2AGPEAT141)
   2-Acyl-sn-glycero-3-phosphoethanolamine (n-C14:1) + ATP + Tetradecenoate (n-C14:1) -> AMP + Phosphatidylethanolamine (ditetradec-7-enoyl, n-C14:1) + Diphosphate  (cytosol)
   Genes: k141_107_73
   MetaNetX MNXR94759

38. 2-acyl-glycerophospho-glycerol acyltransferase (n-C14:1) (2AGPGAT141)
   2-Acyl-sn-glycero-3-phosphoglycerol (n-C14:1) + ATP + Tetradecenoate (n-C14:1) -> AMP + Phosphatidylglycerol (ditetradec-7-enoyl, n-C14:1) + Diphosphate  (cytosol)
   Genes: k141_107_73
   MetaNetX MNXR94773

39. Acyl-(acyl carrier protein):phosphate acyltransferase (C16:1) (ACPPAT161)
   H+ + Cis-hexadec-9-enoyl-[acyl-carrier protein] (n-C16:1) + Phosphate -> Acyl carrier protein + Hexadecanoyl-phosphate (n-C16:1)  (cytosol)
   Genes: k141_132_103 or (k141_132_103 and k141_132_107)
   MetaNetX MNXR95399

40. Acyl-phosphate:glycerol-3-phosphate acyltransferase (C16:1) (APG3PAT161)
   Glycerol 3-phosphate + Hexadecanoyl-phosphate (n-C16:1) -> 1-hexadec-9-enoyl-sn-glycerol 3-phosphate + H+ + Phosphate  (cytosol)
   Genes: k141_79_20
   MetaNetX MNXR95873

41. 1-hexadec-7-enoyl-sn-glycerol 3-phosphate O-acyltransferase (n-C16:1) (AGPAT161), EC 2.3.1.51
   1-hexadec-9-enoyl-sn-glycerol 3-phosphate + Cis-hexadec-9-enoyl-[acyl-carrier protein] (n-C16:1) -> Acyl carrier protein + 1,2-dihexadec-9-enoyl-sn-glycerol 3-phosphate  (cytosol)
   Genes: k141_63_28
   MetaNetX MNXR95564

42. CDP-diacylglycerol synthetase (n-C16:1) (DASYN161), EC 2.7.7.41
   CTP + H+ + 1,2-dihexadec-9-enoyl-sn-glycerol 3-phosphate -> CDP-1,2-dihexadec-9-enoylglycerol + Diphosphate  (cytosol)
   Genes: k141_114_155 or k141_155_21
   MetaNetX MNXR97159

43. CDP-Diacylglycerol pyrophostatase (n-C16:1) (CDAPPA161), EC 3.6.1.26
   CDP-1,2-dihexadec-9-enoylglycerol + H2O -> CMP + 2 H+ + 1,2-dihexadec-9-enoyl-sn-glycerol 3-phosphate  (cytosol)
   Genes: k141_157_38
   MetaNetX MNXR96505

44. Phosphatidate phosphatase (n-C16:1) (PAPA161)
   H2O + 1,2-dihexadec-9-enoyl-sn-glycerol 3-phosphate -> 1,2-Diacyl-sn-glycerol (dihexadec-9-enoyl, n-C16:1) + Phosphate  (cytosol)
   Genes: k141_42_108
   MetaNetX MNXR102353

45. Diacylglycerol kinase (n-C16:1) (DAGK161)
   1,2-Diacyl-sn-glycerol (dihexadec-9-enoyl, n-C16:1) + ATP -> ADP + H+ + 1,2-dihexadec-9-enoyl-sn-glycerol 3-phosphate  (cytosol)
   Genes: k141_92_35
   MetaNetX MNXR97097

46. Phosphatidylglycerol synthase (n-C16:1) (PGSA161), EC 2.7.8.5
   CDP-1,2-dihexadec-9-enoylglycerol + Glycerol 3-phosphate -> CMP + H+ + Phosphatidylglycerophosphate (dihexadec-9-enoyl, n-C16:1)  (cytosol)
   Genes: k141_67_2
   MetaNetX MNXR102594

47. Phosphatidylglycerol phosphate phosphatase (n-C16:1) (PGPP161), EC 3.1.3.27
   H2O + Phosphatidylglycerophosphate (dihexadec-9-enoyl, n-C16:1) -> Phosphatidylglycerol (dihexadec-9-enoyl, n-C16:1) + Phosphate  (cytosol)
   Genes: k141_112_45 or k141_42_108
   MetaNetX MNXR102565

48. Phosphatidylserine syntase (n-C16:1) (PSSA161), EC 2.7.8.8
   CDP-1,2-dihexadec-9-enoylglycerol + L-Serine -> CMP + H+ + Phosphatidylserine (dihexadec-9-enoyl, n-C16:1)  (cytosol)
   Genes: k141_97_119
   MetaNetX MNXR103270

49. Phosphatidylserine decarboxylase (n-C16:1) (PSD161), EC 4.1.1.65
   H+ + Phosphatidylserine (dihexadec-9-enoyl, n-C16:1) -> CO2 + Phosphatidylethanolamine (dihexadec-9enoyl, n-C16:1)  (cytosol)
   Genes: k141_123_28
   MetaNetX MNXR103233

50. Acylphosphatase (C16:1) (APH161)
   H2O + Hexadecanoyl-phosphate (n-C16:1) -> 2 H+ + Hexadecenoate (n-C16:1) + Phosphate  (cytosol)
   Genes: k141_28_31
   MetaNetX MNXR95880

51. 2-acyl-glycerophospho-ethanolamine acyltransferase (n-C16:1) (2AGPEAT161)
   2-Acyl-sn-glycero-3-phosphoethanolamine (n-C16:1) + ATP + Hexadecenoate (n-C16:1) -> AMP + Phosphatidylethanolamine (dihexadec-9enoyl, n-C16:1) + Diphosphate  (cytosol)
   Genes: k141_107_73
   MetaNetX MNXR94761

52. 2-acyl-glycerophospho-glycerol acyltransferase (n-C16:1) (2AGPGAT161)
   2-Acyl-sn-glycero-3-phosphoglycerol (n-C16:1) + ATP + Hexadecenoate (n-C16:1) -> AMP + Phosphatidylglycerol (dihexadec-9-enoyl, n-C16:1) + Diphosphate  (cytosol)
   Genes: k141_107_73
   MetaNetX MNXR94775

53. Aldose reductase (acetol) (ALR4x)
   Acetol cytosol + H+ + NADH -> (R)-Propane-1,2-diol + NAD+  (cytosol)
   Genes: k141_157_66
   MetaNetX MNXR95790

54. Glycerophosphodiester phosphodiesterase (Glycerophosphocholine) (GPDDA1), EC 3.1.4.2, 3.1.4.46
   Sn-Glycero-3-phosphocholine + H2O -> Choline + Glycerol 3-phosphate + H+  (cytosol)
   Genes: k141_108_62 or k141_166_34
   Rhea 16061, 16062; KEGG R01030; MetaNetX MNXR100410

55. Glycerol-3-phosphate acyltransferase (C12:0) (G3PAT120), EC 2.3.1.15
   Dodecanoyl-ACP (n-C12:0ACP) + Glycerol 3-phosphate -> 1-dodecanoyl-sn-glycerol 3-phosphate + Acyl carrier protein  (cytosol)
   Genes: k141_132_103 or k141_92_34 or (k141_132_107 and k141_92_34)
   MetaNetX MNXR99854

56. Glycerol-3-phosphate acyltransferase (C14:1) (G3PAT141), EC 2.3.1.15
   Glycerol 3-phosphate + Cis-tetradec-7-enoyl-[acyl-carrier protein] (n-C14:1) -> 1-tetradec-7-enoyl-sn-glycerol 3-phosphate + Acyl carrier protein  (cytosol)
   Genes: k141_92_34 or (k141_132_107 and k141_92_34)
   MetaNetX MNXR99856

57. Glycerol-3-phosphate acyltransferase (C16:1) (G3PAT161), EC 2.3.1.15
   Glycerol 3-phosphate + Cis-hexadec-9-enoyl-[acyl-carrier protein] (n-C16:1) -> 1-hexadec-9-enoyl-sn-glycerol 3-phosphate + Acyl carrier protein  (cytosol)
   Genes: k141_132_103 or k141_92_34 or (k141_132_107 and k141_92_34)
   MetaNetX MNXR99859

58. Glycerol 3 phosphate dehydrogenase  NAD (G3PD1ir), EC 1.1.1.8, 1.1.1.94
   Dihydroxyacetone phosphate + H+ + NADH <-> Glycerol 3-phosphate + NAD+  (cytosol)
   Genes: k141_52_129
   Rhea 11092, 11093; KEGG R00842; MetaNetX MNXR99876

59. Glycerol 3 phosphate dehydrogenase  menaquinone 7 (G3PD4)
   Glycerol 3-phosphate + Menaquinone 7 -> Dihydroxyacetone phosphate + Menaquinol 7  (cytosol)
   Genes: k141_78_29
   MetaNetX MNXR99879

60. Phosphatidylglycerol synthase (n-C14:0) (PGSA140)
   CDP-1,2-ditetradecanoylglycerol + Glycerol 3-phosphate -> CMP + H+ + Phosphatidylglycerophosphate (ditetradecanoyl, n-C14:0)  (cytosol)
   Genes: k141_67_2
   MetaNetX MNXR102590

61. Phosphatidylglycerol phosphate phosphatase (n-C14:0) (PGPP140)
   H2O + Phosphatidylglycerophosphate (ditetradecanoyl, n-C14:0) -> Phosphatidylglycerol (ditetradecanoyl, n-C14:0) + Phosphate  (cytosol)
   Genes: k141_112_45 or k141_42_108
   MetaNetX MNXR102561

62. Phosphatidylglycerol synthase (n-C16:0) (PGSA160), EC 2.7.8.5
   CDP-1,2-dihexadecanoylglycerol + Glycerol 3-phosphate -> CMP + H+ + Phosphatidylglycerophosphate (dihexadecanoyl, n-C16:0)  (cytosol)
   Genes: k141_67_2
   MetaNetX MNXR102592

63. Phosphatidylglycerol phosphate phosphatase (n-C16:0) (PGPP160), EC 3.1.3.27
   H2O + Phosphatidylglycerophosphate (dihexadecanoyl, n-C16:0) -> Phosphatidylglycerol (dihexadecanoyl, n-C16:0) + Phosphate  (cytosol)
   Genes: k141_112_45 or k141_42_108
   MetaNetX MNXR102563

64. Phosphatidylglycerol synthase (n-C18:0) (PGSA180), EC 2.7.8.5
   CDP-1,2-dioctadecanoylglycerol + Glycerol 3-phosphate -> CMP + H+ + Phosphatidylglycerophosphate (dioctadecanoyl, n-C18:0)  (cytosol)
   Genes: k141_67_2
   MetaNetX MNXR102595

65. Phosphatidylglycerol phosphate phosphatase (n-C18:0) (PGPP180), EC 3.1.3.27
   H2O + Phosphatidylglycerophosphate (dioctadecanoyl, n-C18:0) -> Phosphatidylglycerol (dioctadecanoyl, n-C18:0) + Phosphate  (cytosol)
   Genes: k141_112_45 or k141_42_108
   MetaNetX MNXR102566

66. Phosphatidylglycerol synthase (n-C18:1) (PGSA181), EC 2.7.8.5
   CDP-1,2-dioctadec-11-enoylglycerol + Glycerol 3-phosphate -> CMP + H+ + Phosphatidylglycerophosphate (dioctadec-11-enoyl, n-C18:1)  (cytosol)
   Genes: k141_67_2
   MetaNetX MNXR102596

67. Phosphatidylglycerol phosphate phosphatase (n-C18:1) (PGPP181), EC 3.1.3.27
   H2O + Phosphatidylglycerophosphate (dioctadec-11-enoyl, n-C18:1) -> Phosphatidylglycerol (dioctadec-11-enoyl, n-C18:1) + Phosphate  (cytosol)
   Genes: k141_112_45 or k141_42_108
   MetaNetX MNXR102567

68. Glycerophosphodiester phosphodiesterase (Glycerophosphocholine) (GPDDA1pp), EC 3.1.4.2, 3.1.4.46
   Sn-Glycero-3-phosphocholine + H2O -> Choline + Glycerol 3-phosphate + H+  (periplasm)
   Genes: k141_108_62
   Rhea 16061, 16062; KEGG R01030; MetaNetX MNXR100410

69. Glycerophosphodiester phosphodiesterase (Glycerophosphoserine) (GPDDA3), EC 3.1.4.46
   Glycerophosphoserine + H2O -> Glycerol 3-phosphate + H+ + L-Serine  (cytosol)
   Genes: k141_108_62 or k141_166_34
   Rhea 29875, 29876; MetaNetX MNXR100412

70. Glycerophosphodiester phosphodiesterase (Glycerophosphoserine) (GPDDA3pp), EC 3.1.4.46
   Glycerophosphoserine + H2O -> Glycerol 3-phosphate + H+ + L-Serine  (periplasm)
   Genes: k141_108_62
   Rhea 29875, 29876; MetaNetX MNXR100412

71. Glycerophosphodiester phosphodiesterase (Glycerophosphoinositol) (GPDDA5), EC 3.1.4.44
   Sn-Glycero-3-phospho-1-inositol + H2O -> Glycerol 3-phosphate + H+ + Myo-Inositol  (cytosol)
   Genes: k141_108_62 or k141_166_34
   Rhea 16501, 16502; KEGG R01193; MetaNetX MNXR100414

72. Glycerophosphodiester phosphodiesterase (Glycerophosphoinositol) (GPDDA5pp), EC 3.1.4.44
   Sn-Glycero-3-phospho-1-inositol + H2O -> Glycerol 3-phosphate + H+ + Myo-Inositol  (periplasm)
   Genes: k141_108_62
   Rhea 16501, 16502; KEGG R01193; MetaNetX MNXR100414

73. Lysophospholipase L2 (2-acylglycerophosphotidate, n-C12:0) (LPLIPAL2A120), EC 3.1.1.5
   2-dodecanoyl-sn-glycerol 3-phosphate + H2O -> Dodecanoate (n-C12:0) + Glycerol 3-phosphate + 2 H+  (cytosol)
   Genes: k141_103_61
   MetaNetX MNXR101162

74. Lysophospholipase L2 (2-acylglycerophosphotidate, n-C14:1) (LPLIPAL2A141), EC 3.1.1.5
   2-tetradec-7-enoyl-sn-glycerol 3-phosphate + H2O -> Glycerol 3-phosphate + 2 H+ + Tetradecenoate (n-C14:1)  (cytosol)
   Genes: k141_103_61
   MetaNetX MNXR101164

75. Lysophospholipase L2 (2-acylglycerophosphotidate, n-C16:1) (LPLIPAL2A161)
   2-hexadec-9-enoyl-sn-glycerol 3-phosphate + H2O -> Glycerol 3-phosphate + 2 H+ + Hexadecenoate (n-C16:1)  (cytosol)
   Genes: k141_103_61
   MetaNetX MNXR101166

76. Lysophospholipase L2 (2-acylglycerophosphoethanolamine, n-C12:0) (LPLIPAL2E120)
   2-Acyl-sn-glycero-3-phosphoethanolamine (n-C12:0) + H2O -> Dodecanoate (n-C12:0) + Sn-Glycero-3-phosphoethanolamine + H+  (cytosol)
   Genes: k141_103_61
   MetaNetX MNXR101183

77. Glycerophosphodiester phosphodiesterase (Glycerophosphoethanolamine) (GPDDA2), EC 3.1.4.2, 3.1.4.46
   Sn-Glycero-3-phosphoethanolamine + H2O -> Ethanolamine + Glycerol 3-phosphate + H+  (cytosol)
   Genes: k141_108_62 or k141_166_34
   Rhea 29319, 29320; KEGG R01470; MetaNetX MNXR100411

78. Lysophospholipase L2 (2-acylglycerophosphoethanolamine, n-C14:1) (LPLIPAL2E141)
   2-Acyl-sn-glycero-3-phosphoethanolamine (n-C14:1) + H2O -> Sn-Glycero-3-phosphoethanolamine + H+ + Tetradecenoate (n-C14:1)  (cytosol)
   Genes: k141_103_61
   MetaNetX MNXR101185

79. Lysophospholipase L2 (2-acylglycerophosphoethanolamine, n-C16:1) (LPLIPAL2E161)
   2-Acyl-sn-glycero-3-phosphoethanolamine (n-C16:1) + H2O -> Sn-Glycero-3-phosphoethanolamine + H+ + Hexadecenoate (n-C16:1)  (cytosol)
   Genes: k141_103_61
   MetaNetX MNXR101187

80. Lysophospholipase L2 (2-acylglycerophosphoglycerol, n-C12:0) (LPLIPAL2G120)
   2-Acyl-sn-glycero-3-phosphoglycerol (n-C12:0) + H2O -> Dodecanoate (n-C12:0) + Glycerophosphoglycerol + H+  (cytosol)
   Genes: k141_103_61
   MetaNetX MNXR101190

81. Glycerophosphodiester phosphodiesterase (Glycerophosphoglycerol) (GPDDA4), EC 3.1.4.46
   Glycerophosphoglycerol + H2O -> Glycerol 3-phosphate + Glycerol + H+  (cytosol)
   Genes: k141_108_62 or k141_166_34
   MetaNetX MNXR100413

82. Lysophospholipase L2 (2-acylglycerophosphoglycerol, n-C14:1) (LPLIPAL2G141)
   2-Acyl-sn-glycero-3-phosphoglycerol (n-C14:1) + H2O -> Glycerophosphoglycerol + H+ + Tetradecenoate (n-C14:1)  (cytosol)
   Genes: k141_103_61
   MetaNetX MNXR101192